Reactions with no subsystem in an organism or community that the file does not name (part 3 of 5)
Subsystem of Methylophilus (asaldivar93/cobra), a genome-scale metabolic model of an organism or community that the file does not name. It holds 1093 reactions and 2567 genes.

412. _RXN1G_660
   a cis,cis-delta15,27-C46:2-[acp] + Malonyl-[acyl-carrier protein] + H+ <-> a cis,cis-delta17,29-3-oxo-C48:2-[acp] + Acyl carrier protein + CO2  (cytosol)
   Genes: G185E-6462

413. _RXN1G_424
   a cis,cis-delta13,25-C44:2-[acp] + Malonyl-[acyl-carrier protein] + H+ <-> a cis,cis-delta15,27-3-oxo-C46:2-[acp] + Acyl carrier protein + CO2  (cytosol)
   Genes: G185E-6462

414. _RXN1G_32
   a cis,cis-delta11,23-C42:2-[acp] + Malonyl-[acyl-carrier protein] + H+ <-> a cis,cis-delta13,25-3-oxo-C44:2-[acp] + Acyl carrier protein + CO2  (cytosol)
   Genes: G185E-6462

415. _RXN1G_580
   a cis,cis-delta9,21-C40:2-[acp] + Malonyl-[acyl-carrier protein] + H+ <-> a cis,cis-delta11,23-3-oxo-C42:2-[acp] + Acyl carrier protein + CO2  (cytosol)
   Genes: G185E-6462

416. _RXN1G_172
   a cis,cis-delta7,19-C38:2-[acp] + Malonyl-[acyl-carrier protein] + H+ <-> a cis,cis-delta9,21-3-oxo-C40:2-[acp] + Acyl carrier protein + CO2  (cytosol)
   Genes: G185E-6462

417. _RXN1G_89
   a cis,cis-delta5,17-C36:2-[acp] + Malonyl-[acyl-carrier protein] + H+ <-> a cis,cis-delta7,19-3-oxo-C38:2-[acp] + Acyl carrier protein + CO2  (cytosol)
   Genes: G185E-6462

418. _RXN1G_202
   a cis,cis-delta3,15-C34:2-[acp] + Malonyl-[acyl-carrier protein] + H+ <-> a cis,cis-delta5,17-3-oxo-C36:2-[acp] + Acyl carrier protein + CO2  (cytosol)
   Genes: G185E-6462

419. _RXN1G_132
   a cis-delta19-C38:1-[acp] + Malonyl-[acyl-carrier protein] + H+ <-> a cis-delta21-3-oxo-C40:1-[acp] + Acyl carrier protein + CO2  (cytosol)
   Genes: G185E-6461

420. _RXN1G_1003
   a cis-delta17-C36:1-[acp] + Malonyl-[acyl-carrier protein] + H+ <-> a cis-delta19-3-oxo-C38:1-[acp] + Acyl carrier protein + CO2  (cytosol)
   Genes: G185E-6461

421. _RXN1G_840
   a cis-delta15-C34:1-[acp] + Malonyl-[acyl-carrier protein] + H+ <-> a cis-delta17-3-oxo-C36:1-[acp] + Acyl carrier protein + CO2  (cytosol)
   Genes: G185E-6461

422. _RXN1G_324
   a cis-delta13-C32:1-[acp] + Malonyl-[acyl-carrier protein] + H+ <-> a cis-delta15-3-oxo-C34:1-[acp] + Acyl carrier protein + CO2  (cytosol)
   Genes: G185E-6461

423. _RXN1G_236
   a cis-delta11-C30:1-[acp] + Malonyl-[acyl-carrier protein] + H+ <-> a cis-delta13-3-oxo-C32:1-[acp] + Acyl carrier protein + CO2  (cytosol)
   Genes: G185E-6461

424. _RXN1G_138
   a cis-delta9-C28:1-[acp] + Malonyl-[acyl-carrier protein] + H+ <-> a cis-delta11-3-oxo-C30:1-[acp] + Acyl carrier protein + CO2  (cytosol)
   Genes: G185E-6461

425. _RXN1G_218
   a cis-delta7-C26:1-[acp] + Malonyl-[acyl-carrier protein] + H+ <-> a cis-delta9-3-oxo-C28:1-[acp] + Acyl carrier protein + CO2  (cytosol)
   Genes: G185E-6461

426. _RXN1G_306
   a cis-delta5-C24:1-[acp] + Malonyl-[acyl-carrier protein] + H+ <-> a cis-delta7-3-oxo-C26:1-[acp] + Acyl carrier protein + CO2  (cytosol)
   Genes: G185E-6461

427. _MALONYL_COA_ACP_TRANSACYL_RXN
   Malonyl-CoA + Acyl carrier protein <-> CoA + Malonyl-[acyl-carrier protein]  (cytosol)
   Genes: G-8321 or G185E-6458 or YOR221C or HS02028 or G-58735 or EG11317

428. _3_OXOACYL_ACP_SYNTH_RXN
   Saturated-Fatty-Acyl-ACPs + Malonyl-[acyl-carrier protein] + H+ -> 3-oxoacyl-[acyl-carrier-protein] + CO2 + Acyl carrier protein  (cytosol)
   Genes: AT5G46290 or EG10274 or EG12606 Closed in the default model.

429. _3_OXOACYL_ACP_REDUCT_RXN
   3-oxoacyl-[acyl-carrier-protein] + NADPH + H+ <-> (3R)-3-Hydroxyacyl-[acyl-carrier protein] + NADP+  (cytosol)
   Genes: AT1G24360 or G-12256 or YKL055C or EG11318

430. _3_HYDROXYDECANOYL_ACP_DEHYDR_RXN
   (3R)-3-Hydroxyacyl-[acyl-carrier protein] <-> trans-2,3-Dehydroacyl-[acyl-carrier protein] + H2O  (cytosol)
   Genes: G66-33210 or G3O-31118 or EG11284 or EG10273

431. _ENOYL_ACP_REDUCT_NADH_RXN
   trans-2,3-Dehydroacyl-[acyl-carrier protein] + NADH + H+ <-> Saturated-Fatty-Acyl-ACPs + NAD+  (cytosol)
   Genes: G-10792 or G-15302 or G-15301 or EG11528

432. _ENOYL_ACP_REDUCT_NADPH_RXN
   NADPH + trans-2,3-Dehydroacyl-[acyl-carrier protein] + H+ <-> Saturated-Fatty-Acyl-ACPs + NADP+  (cytosol)
   Genes: BSU08650 or G3O-29006 or EG11528

433. _RXN1G_94
   a cis,cis-delta15,33-C52:2-[acp] + Malonyl-[acyl-carrier protein] + H+ -> a cis,cis-delta17,35-3-oxo-C54:2-[acp] + Acyl carrier protein + CO2  (cytosol)
   Genes: G185E-6462

434. _RXN1G_184
   a cis,cis-delta17,35-3-oxo-C54:2-[acp] + NADPH + H+ <-> a cis,cis-delta 17,35-3-hydroxy-C54:2-[acyl-carrier-protein] + NADP+  (cytosol)
   Genes: G185E-5667

435. _RXN1G_220
   a cis,cis-delta 17,35-3-hydroxy-C54:2-[acyl-carrier-protein] <-> a trans-delta2-cis,cis-delta17,35-C54:3-[acp] + H2O  (cytosol)
   Genes: G185E-4779 or G185E-4778

436. _RXN1G_276
   a trans-delta2-cis,cis-delta17,35-C54:3-[acp] + NADH + H+ <-> a cis,cis-delta17,35-C54:2-[acp] + NAD+  (cytosol)
   Genes: G185E-5668

437. _231180_RXN
   Acetyl-CoA + Malonyl-[acyl-carrier protein] + H+ <-> an acetoacetyl-[acp] + CoA + CO2  (cytosol)
   Genes: G-8322 or G185E-6762 or G-15300 or EG10277

438. _RXN1G_364
   a cis-delta7-3-oxo-C26:1-[acp] + NADPH + H+ <-> a cis-delta7-3-hydroxyC26:1-[acp] + NADP+  (cytosol)
   Genes: G185E-5667

439. _RXN1G_420
   a cis-delta7-3-hydroxyC26:1-[acp] <-> a trans-delta2-cis-delta7-C26:2-[acp] + H2O  (cytosol)
   Genes: G185E-4778 or G185E-4777

440. _RXN1G_37
   a trans-delta2-cis-delta7-C26:2-[acp] + NADH + H+ <-> a cis-delta7-C26:1-[acp] + NAD+  (cytosol)
   Genes: G185E-5668

441. _RXN1G_240
   a cis-delta9-3-oxo-C28:1-[acp] + NADPH + H+ <-> a cis-delta9-3-hydroxyC28:1-[acp] + NADP+  (cytosol)
   Genes: G185E-5667

442. _RXN1G_266
   a cis-delta9-3-hydroxyC28:1-[acp] <-> a trans-delta2-cis-delta9-C28:2-[acp] + H2O  (cytosol)
   Genes: G185E-4778 or G185E-4777

443. _RXN1G_285
   a trans-delta2-cis-delta9-C28:2-[acp] + NADH + H+ <-> a cis-delta9-C28:1-[acp] + NAD+  (cytosol)
   Genes: G185E-5668

444. _RXN1G_163
   a cis-delta11-3-oxo-C30:1-[acp] + NADPH + H+ <-> a cis-delta11-3-hydroxyC30:1-[acp] + NADP+  (cytosol)
   Genes: G185E-5667

445. _RXN1G_188
   a cis-delta11-3-hydroxyC30:1-[acp] <-> a trans-delta2-cis-delta11-C30:2-[acp] + H2O  (cytosol)
   Genes: G185E-4778 or G185E-4777

446. _RXN1G_210
   a trans-delta2-cis-delta11-C30:2-[acp] + NADH + H+ <-> a cis-delta11-C30:1-[acp] + NAD+  (cytosol)
   Genes: G185E-5668

447. _RXN1G_260
   a cis-delta13-3-oxo-C32:1-[acp] + NADPH + H+ <-> a cis-delta13-3-hydroxyC32:1-[acp] + NADP+  (cytosol)
   Genes: G185E-5667

448. _RXN1G_279
   a cis-delta13-3-hydroxyC32:1-[acp] <-> a trans-delta2-cis-delta13-C32:2-[acp] + H2O  (cytosol)
   Genes: G185E-4778 or G185E-4777

449. _RXN1G_299
   a trans-delta2-cis-delta13-C32:2-[acp] + NADH + H+ <-> a cis-delta13-C32:1-[acp] + NAD+  (cytosol)
   Genes: G185E-5668

450. _RXN1G_358
   a cis-delta15-3-oxo-C34:1-[acp] + NADPH + H+ <-> a cis-delta15-3-hydroxyC34:1-[acp] + NADP+  (cytosol)
   Genes: G185E-5667

451. _RXN1G_377
   a cis-delta15-3-hydroxyC34:1-[acp] <-> a trans-delta2-cis-delta15-C34:2-[acp] + H2O  (cytosol)
   Genes: G185E-4778 or G185E-4777

452. _RXN1G_674
   a trans-delta2-cis-delta15-C34:2-[acp] <-> a cis,cis-delta3,15-C34:2-[acp]  (cytosol)
   Genes: G185E-5308 or G185E-5309

453. _RXN1G_396
   a trans-delta2-cis-delta15-C34:2-[acp] + NADH + H+ <-> a cis-delta15-C34:1-[acp] + NAD+  (cytosol)
   Genes: G185E-5668

454. _RXN1G_881
   a cis-delta17-3-oxo-C36:1-[acp] + NADPH + H+ <-> a cis-delta17-3-hydroxyC36:1-[acp] + NADP+  (cytosol)
   Genes: G185E-5667

455. _RXN1G_912
   a cis-delta17-3-hydroxyC36:1-[acp] <-> a trans-delta2-cis-delta17-C36:2-[acp] + H2O  (cytosol)
   Genes: G185E-4778 or G185E-4777

456. _RXN1G_962
   a trans-delta2-cis-delta17-C36:2-[acp] + NADH + H+ -> a cis-delta17-C36:1-[acp] + NAD+  (cytosol)
   Genes: G185E-5668

457. _RXN1G_1053
   a cis-delta19-3-oxo-C38:1-[acp] + NADPH + H+ <-> a cis-delta19-3-hydroxyC38:1-[acp] + NADP+  (cytosol)
   Genes: G185E-5667

458. _RXN1G_1084
   a cis-delta19-3-hydroxyC38:1-[acp] <-> a trans-delta2-cis-delta19-C38:2-[acp] + H2O  (cytosol)
   Genes: G185E-4778 or G185E-4777

459. _RXN1G_1130
   a trans-delta2-cis-delta19-C38:2-[acp] + NADH + H+ <-> a cis-delta19-C38:1-[acp] + NAD+  (cytosol)
   Genes: G185E-5668

460. _RXN1G_287
   a cis-delta21-3-oxo-C40:1-[acp] + NADPH + H+ <-> a cis-delta21-3-hydroxyC40:1-[acp] + NADP+  (cytosol)
   Genes: G185E-5667

461. _RXN1G_355
   a cis-delta21-3-hydroxyC40:1-[acp] <-> a trans-delta2-cis-delta21-C40:2-[acp] + H2O  (cytosol)
   Genes: G185E-4778 or G185E-4777

462. _RXN1G_53
   a trans-delta2-cis-delta21-C40:2-[acp] <-> a cis,cis-delta3,21-C40:2-[acp]  (cytosol)
   Genes: G185E-5309 or G185E-5308

463. _RXN1G_408
   a cis,cis-delta5,17-3-oxo-C36:2-[acp] + NADPH + H+ <-> a cis,cis-delta5,17-3-hydroxyC36:2[acp] + NADP+  (cytosol)
   Genes: G185E-5667

464. _RXN1G_464
   a cis,cis-delta5,17-3-hydroxyC36:2[acp] <-> a trans-delta2-cis,cis-5,17-C36:3-[acp] + H2O  (cytosol)
   Genes: G185E-4778 or G185E-4777

465. _RXN1G_193
   a trans-delta2-cis,cis-5,17-C36:3-[acp] + NADH + H+ <-> a cis,cis-delta5,17-C36:2-[acp] + NAD+  (cytosol)
   Genes: G185E-5668

466. _RXN1G_262
   a cis,cis-delta7,19-3-oxo-C38:2-[acp] + NADPH + H+ <-> a cis,cis-delta7,19-3-hydroxyC38:2-[acp] + NADP+  (cytosol)
   Genes: G185E-5667

467. _RXN1G_308
   a cis,cis-delta7,19-3-hydroxyC38:2-[acp] <-> a trans-delta2-cis-cis-delta7-19-C38:3-[acp] + H2O  (cytosol)
   Genes: G185E-4778 or G185E-4777

468. _RXN1G_339
   a trans-delta2-cis-cis-delta7-19-C38:3-[acp] + NADH + H+ <-> a cis,cis-delta7,19-C38:2-[acp] + NAD+  (cytosol)
   Genes: G185E-5668

469. _RXN1G_252
   a cis,cis-delta9,21-3-oxo-C40:2-[acp] + NADPH + H+ <-> a cis,cis-delta 9,21-3-hydroxy C40:2-[acyl-carrier-protein] + NADP+  (cytosol)
   Genes: G185E-5667

470. _RXN1G_309
   a cis,cis-delta 9,21-3-hydroxy C40:2-[acyl-carrier-protein] <-> a trans-delta2-cis,cis-9,21-C40:3-[acp] + H2O  (cytosol)
   Genes: G185E-4778 or G185E-4777

471. _RXN1G_509
   a trans-delta2-cis,cis-9,21-C40:3-[acp] + NADH + H+ <-> a cis,cis-delta9,21-C40:2-[acp] + NAD+  (cytosol)
   Genes: G185E-5668

472. _RXN1G_637
   a cis,cis-delta11,23-3-oxo-C42:2-[acp] + NADPH + H+ <-> a cis,cis-delta 11,23-3-hydroxy C42:2-[acyl-carrier-protein] + NADP+  (cytosol)
   Genes: G185E-5667

473. _RXN1G_127
   a cis,cis-delta 11,23-3-hydroxy C42:2-[acyl-carrier-protein] <-> a trans-delta2-cis,cis-delta11,23-C42:3-[acp] + H2O  (cytosol)
   Genes: G185E-4778 or G185E-4777

474. _RXN1G_196
   a trans-delta2-cis,cis-delta11,23-C42:3-[acp] + NADH + H+ <-> a cis,cis-delta11,23-C42:2-[acp] + NAD+  (cytosol)
   Genes: G185E-5668

475. _RXN1G_203
   a cis,cis-delta13,25-3-oxo-C44:2-[acp] + NADPH + H+ <-> a cis,cis 13,25-3-hydroxy C44:2-[acyl-carrier-protein] + NADP+  (cytosol)
   Genes: G185E-5667

476. _RXN1G_294
   a cis,cis 13,25-3-hydroxy C44:2-[acyl-carrier-protein] <-> a trans-delta2-cis,cis-delta13,25-C44:3-[acp] + H2O  (cytosol)
   Genes: G185E-4778 or G185E-4777

477. _RXN1G_337
   a trans-delta2-cis,cis-delta13,25-C44:3-[acp] + NADH + H+ <-> a cis,cis-delta13,25-C44:2-[acp] + NAD+  (cytosol)
   Genes: G185E-5668

478. _RXN1G_481
   a cis,cis-delta15,27-3-oxo-C46:2-[acp] + NADPH + H+ <-> a cis,cis-delta15,27-3-hydroxyC46:2-[acp] + NADP+  (cytosol)
   Genes: G185E-5667

479. _RXN1G_554
   a cis,cis-delta15,27-3-hydroxyC46:2-[acp] <-> a trans-delta2-cis,cis-delta15,27-C46:3-[acp] + H2O  (cytosol)
   Genes: G185E-4779 or G185E-4778

480. _RXN1G_607
   a trans-delta2-cis,cis-delta15,27-C46:3-[acp] + NADH + H+ <-> a cis,cis-delta15,27-C46:2-[acp] + NAD+  (cytosol)
   Genes: G185E-5668

481. _RXN1G_717
   a cis,cis-delta17,29-3-oxo-C48:2-[acp] + NADPH + H+ <-> a cis,cis-delta 17,29-3-hydroxy C48:2-[acyl-carrier-protein] + NADP+  (cytosol)
   Genes: G185E-5667

482. _RXN1G_760
   a cis,cis-delta 17,29-3-hydroxy C48:2-[acyl-carrier-protein] <-> a trans-delta2-cis,cis-delta17,29-C48:3-[acp] + H2O  (cytosol)
   Genes: G185E-4779 or G185E-4778

483. _RXN1G_820
   a trans-delta2-cis,cis-delta17,29-C48:3-[acp] + NADH + H+ <-> a cis,cis-delta17,29-C48:2-[acp] + NAD+  (cytosol)
   Genes: G185E-5668

484. _RXN1G_951
   a cis,cis-delta19,31-3-oxo-C50:2-[acp] + NADPH + H+ <-> a cis,cis-delta19,31-3-hydroxyC50:2-[acp] + NADP+  (cytosol)
   Genes: G185E-5667

485. _RXN1G_1004
   a cis,cis-delta19,31-3-hydroxyC50:2-[acp] <-> a trans-delta2-cis,cis-delta19,31-C50:3-[acp] + H2O  (cytosol)
   Genes: G185E-4779 or G185E-4778

486. _RXN1G_1057
   a trans-delta2-cis,cis-delta19,31-C50:3-[acp] + NADH + H+ <-> a cis,cis-delta19,31-C50:2-[acp] + NAD+  (cytosol)
   Genes: G185E-5668

487. _RXN1G_182
   a cis,cis-delta5,23-3-oxo-C42:2-[acp] + NADPH + H+ <-> a cis,cis-delta5,23-3-hydroxyC42:2-[acp] + NADP+  (cytosol)
   Genes: G185E-5667

488. _RXN1G_214
   a cis,cis-delta5,23-3-hydroxyC42:2-[acp] <-> a trans-delta2-cis,cis-delta5,23-C42:3-[acp] + H2O  (cytosol)
   Genes: G185E-4778 or G185E-4777

489. _RXN1G_248
   a trans-delta2-cis,cis-delta5,23-C42:3-[acp] + NADH + H+ <-> a cis,cis-delta5,23-C42:2-[acp] + NAD+  (cytosol)
   Genes: G185E-5668

490. _RXN1G_384
   a cis,cis-delta7,25-3-oxo-C44:2-[acp] + NADPH + H+ <-> a cis,cis-delta7,25-3-hydroxyC44:2-[acp] + NADP+  (cytosol)
   Genes: G185E-5667

491. _RXN1G_425
   a cis,cis-delta7,25-3-hydroxyC44:2-[acp] <-> a trans-delta2-cis,cis-delta7,25-C44:3-[acp] + H2O  (cytosol)
   Genes: G185E-4778 or G185E-4777

492. _RXN1G_468
   a trans-delta2-cis,cis-delta7,25-C44:3-[acp] + NADH + H+ <-> a cis,cis-delta7,25-C44:2-[acp] + NAD+  (cytosol)
   Genes: G185E-5668

493. _RXN1G_613
   a cis,cis-delta9,27-3-oxo-C46:2-[acp] + NADPH + H+ <-> a cis,cis-delta9,27-3-hydroxyC46:2-[acp] + NADP+  (cytosol)
   Genes: G185E-5667

494. _RXN1G_645
   a cis,cis-delta9,27-3-hydroxyC46:2-[acp] <-> a trans-delta2-cis,cis-delta9,27-C46:3-[acp] + H2O  (cytosol)
   Genes: G185E-4779 or G185E-4778

495. _RXN1G_686
   a trans-delta2-cis,cis-delta9,27-C46:3-[acp] + NADH + H+ <-> a cis,cis-delta9,27-C46:2-[acp] + NAD+  (cytosol)
   Genes: G185E-5668

496. _RXN1G_853
   a cis,cis-delta11,29-3-oxo-C48:2-[acp] + NADPH + H+ <-> a cis,cis-delta 11,29-3-hydroxy C48:2-[acyl-carrier-protein] + NADP+  (cytosol)
   Genes: G185E-5667

497. _RXN1G_884
   a cis,cis-delta 11,29-3-hydroxy C48:2-[acyl-carrier-protein] <-> a trans-delta2-cis,cis-delta11,29-C48:3-[acp] + H2O  (cytosol)
   Genes: G185E-4779 or G185E-4778

498. _RXN1G_915
   a trans-delta2-cis,cis-delta11,29-C48:3-[acp] + NADH + H+ <-> a cis,cis-delta11,29-C48:2-[acp] + NAD+  (cytosol)
   Genes: G185E-5668

499. _RXN1G_1050
   a cis,cis-delta13,31-3-oxo-C50:2-[acp] + NADPH + H+ <-> a cis,cis-delta 13,31-3-hydroxy C50:2-[acyl-carrier-protein] + NADP+  (cytosol)
   Genes: G185E-5667

500. _RXN1G_1081
   a cis,cis-delta 13,31-3-hydroxy C50:2-[acyl-carrier-protein] <-> a trans-delta2-cis,cis-delta13,31-C50:3-[acp] + H2O  (cytosol)
   Genes: G185E-4779 or G185E-4778

501. _RXN1G_1117
   a trans-delta2-cis,cis-delta13,31-C50:3-[acp] + NADH + H+ <-> a cis,cis-delta13,31-C50:2-[acp] + NAD+  (cytosol)
   Genes: G185E-5668

502. _RXN1G_1247
   a cis,cis-delta15,33-3-oxo-C52:2-[acp] + NADPH + H+ <-> a cis,cis-delta 15,33-3-hydroxy-C52:2-[acyl-carrier-protein] + NADP+  (cytosol)
   Genes: G185E-5667

503. _RXN1G_1278
   a cis,cis-delta 15,33-3-hydroxy-C52:2-[acyl-carrier-protein] <-> a trans-delta2-cis,cis-delta15,33-C52:3-[acp] + H2O  (cytosol)
   Genes: G185E-4779 or G185E-4778

504. _RXN1G_1325
   a trans-delta2-cis,cis-delta15,33-C52:3-[acp] + NADH + H+ <-> a cis,cis-delta15,33-C52:2-[acp] + NAD+  (cytosol)
   Genes: G185E-5668

505. _RXN1G_409
   a cis,cis-delta19,37-3-oxo-C56:2-[acp] + NADPH + H+ <-> a cis,cis-delta 19,37-3-hydroxy-C56:2-[acyl-carrier-protein] + NADP+  (cytosol)
   Genes: G185E-5667

506. _RXN1G_440
   a cis,cis-delta 19,37-3-hydroxy-C56:2-[acyl-carrier-protein] <-> a trans-delta2-cis,cis-delta19,37-C56:3-[acp] + H2O  (cytosol)
   Genes: G185E-4779 or G185E-4778

507. _RXN1G_471
   a trans-delta2-cis,cis-delta19,37-C56:3-[acp] + NADH + H+ <-> a cis,cis-delta19-37-C56:2-[acp] + NAD+  (cytosol)
   Genes: G185E-5668

508. _RXN1G_617
   a cis,cis-delta21,39-3-oxo-C58:2-[acp] + NADPH + H+ <-> a cis,cis-delta-21,39-3-hydroxy-C58:2-[acyl-carrier-protein] + NADP+  (cytosol)
   Genes: G185E-5667

509. _RXN1G_648
   a cis,cis-delta-21,39-3-hydroxy-C58:2-[acyl-carrier-protein] <-> a trans-delta2-cis,cis-delta21,39-C58:3-[acp] + H2O  (cytosol)
   Genes: G185E-4779 or G185E-4778

510. _RXN1G_679
   a trans-delta2-cis,cis-delta21,39-C58:3-[acp] + NADH + H+ <-> a cis,cis-delta21,39-C58:2-[acp] + NAD+  (cytosol)
   Genes: G185E-5668

511. _RXN1G_181
   CPD1G-124 + 2-carboxyhexacosanoyl-CoA + PKS13 <-> 3-oxo-C78-alpha-mycolate-pks13 + AMP + CoA + CO2  (cytosol)

512. _RXN1G_98
   CPD1G-204 + 2-carboxyhexacosanoyl-CoA + PKS13 <-> 3-oxo-C85-cis-methoxy-mycolate-pks13 + CoA + AMP + CO2  (cytosol)

513. _RXN1G_295
   CPD1G-252 + 2-carboxyhexacosanoyl-CoA + PKS13 <-> 3-oxo-C86-trans-methoxy-mycolate-pks13 + CO2 + CoA + AMP  (cytosol)

514. _RXN1G_296
   CPD1G-360 + 2-carboxyhexacosanoyl-CoA + PKS13 <-> 3-oxo-C86-cis-keto-mycolate-pks13 + CO2 + CoA + AMP  (cytosol)

515. _RXN1G_297
   CPD1G-408 + 2-carboxyhexacosanoyl-CoA + PKS13 <-> 3-oxo-C87-trans-keto-mycolate-pks13 + CO2 + CoA + AMP  (cytosol)

516. _RXN0_2142
   a (5Z)-3-oxo-dodec-5-enoyl-[acp] + NADPH + H+ <-> a (3R)-hydroxy cis delta5-dodecenoyl-[acp] + NADP+  (cytosol)
   Genes: EG11318

517. _RXN0_2144
   a (3R)-hydroxy cis delta5-dodecenoyl-[acp] <-> H2O + Trans-D3-cis-D5-dodecenoyl-ACPs  (cytosol)
   Genes: EG11284

518. _RXN0_2145
   Trans-D3-cis-D5-dodecenoyl-ACPs + NADH + H+ <-> NAD+ + Cis-dodec-5-enoyl-[acyl-carrier protein] (n-C12:1)  (cytosol)
   Genes: EG11528

519. _RXN1G_4355
   ATP + 3'-phosphoadenosine 5'-{3-[(3R)-3-hydroxy-2,2-dimethyl-4-oxo-4-{[3-({2-[(hexacosanoyl)sulfanyl]ethyl}amino)-3-oxopropyl]amino}butyl] dihydrogen diphosphate} + Bicarbonate <-> 2-carboxyhexacosanoyl-CoA + ADP + Phosphate + H+  (cytosol)
   Genes: G185E-8095 or G185E-7554

520. _RXN1G_499
   Behenoyl-ACPs + Malonyl-CoA + H+ <-> 3-oxo-lignoceroyl-ACPs + CO2 + CoA  (cytosol)
   Genes: G185E-6762

521. _RXN1G_508
   3-oxo-lignoceroyl-ACPs + NADPH + H+ <-> R-3-hydroxylignoceroyl-ACPs + NADP+  (cytosol)
   Genes: G185E-6762

522. _RXN1G_517
   R-3-hydroxylignoceroyl-ACPs <-> a trans-tetracos-2-enoyl-[acp] + H2O  (cytosol)
   Genes: G185E-6762

523. _RXN1G_526
   a trans-tetracos-2-enoyl-[acp] + NADH + H+ <-> Lignoceroyl-ACPs + NAD+  (cytosol)
   Genes: G185E-6762

524. _BIOTIN_CARBOXYL_RXN
   a [biotin carboxyl-carrier-protein dimer]-N6-biotinyl-L-lysine + Bicarbonate + ATP -> Phosphate + a [carboxyl-carrier protein dimer]-N6-carboxybiotinyl-L-lysine + ADP + H+  (cytosol)
   Genes: HS05598 or HS01211 or G-10369 or G-10368 or G-10367 or G-15076 or G-10474 or G-10475 or G-10476 or AT5G35360 or EG10276

525. _RXN_16165
   formylmethionine tRNA + L-Methionine + ATP <-> L-methionyl-tRNAfmet + Diphosphate + AMP  (cytosol)
   Genes: EG10586

526. _METHIONINE__TRNA_LIGASE_RXN
   TRNA(Met) + L-Methionine + ATP <-> L-Methionyl-tRNA (Met) + Diphosphate + AMP  (cytosol)
   Genes: EG10586

527. _S_ADENMETSYN_RXN
   ATP + L-Methionine + H2O <-> (S)-S-adenosyl-L-methionine + Phosphate + Diphosphate  (cytosol)
   Genes: YLR180W or YDR502C or AT1G02500 or G-6542 or G-9126 or G-10634 or G-11129 or HP0197 or HS07715 or HS09847 or HS00531 or EG10589

528. _SAMDECARB_RXN
   (S)-S-adenosyl-L-methionine + H+ -> CO2 + S-Adenosylmethioninamine  (cytosol)
   Genes: G-8991 or HS04667 or YOL052C or EG10962

529. _SPERMIDINESYN_RXN
   Putrescine + S-Adenosylmethioninamine <-> H+ + Spermidine + 5-Methylthioadenosine  (cytosol)
   Genes: G-275 or HS04027 or YPR069C or EG10963

530. _RXN0_5217
   1,5-Diaminopentane + S-Adenosylmethioninamine <-> H+ + N-3-aminopropyl-1,5-diaminopentane + 5-Methylthioadenosine  (cytosol)
   Genes: EG10963

531. _RXN_15264
   (S)-S-adenosyl-L-methionine + 3-[(1-carboxylatovinyl)oxy]benzoate + H2O <-> 3-{3-[(2R,3S,4R,5R)-5-(6-amino-9H-purin-9-yl)-3,4-dihydroxytetrahydrofuran-2-yl]propanoyl}benzoic acid + L-Methionine + Bicarbonate + H+  (cytosol)
   Genes: G-17947

532. _RXN_14910
   3-{3-[(2R,3S,4R,5R)-5-(6-amino-9H-purin-9-yl)-3,4-dihydroxytetrahydrofuran-2-yl]propanoyl}benzoic acid + H2O + H+ -> Futalosine + Ammonia  (cytosol)
   Genes: G-17733

533. _RXN_9780
   Futalosine + H2O -> De-hypoxanthine futalosine + Hypoxanthine  (cytosol)
   Genes: G-10895

534. _RXN_7682
   Hypoxanthine + NAD+ + H2O -> Xanthine + NADH + H+  (cytosol)
   Genes: AT4G34890 or G-11600 or HS08270 or G7487 or G7486 or G7485

535. _CARBPSYN_RXN
   2 ATP + L-Glutamine + Bicarbonate + H2O -> 2 ADP + Carbamoyl phosphate + L-Glutamate + 2 H+ + Phosphate  (cytosol)
   Genes: EG10135 or EG10134 or YOR303W or YJR109C or YJL130C or BSU15510 or BSU15520 or HS01483 or G-297 or G-296

536. _2139_RXN
   N2-Acetyl-L-ornithine + Carbamoyl phosphate <-> H+ + (2S)-2-(acetylamino)-5-[(aminocarbonyl)amino]pentanoic acid + Phosphate  (cytosol)
   Genes: G-9346

537. _RXN_7933
   (2S)-2-(acetylamino)-5-[(aminocarbonyl)amino]pentanoic acid + H2O -> L-Citrulline + Acetate  (cytosol)
   Genes: G-9347

538. _ASPCARBTRANS_RXN
   1-deoxy-1-(N6-lysino)-D-fructose + Carbamoyl phosphate <-> H+ + N-Carbamoyl-L-aspartate + Phosphate  (cytosol)
   Genes: G-209 or HS01483 or AT3G20330 or BSU15490 or YJL130C or EG10811 or EG10805

539. _DIHYDROOROT_RXN
   H+ + N-Carbamoyl-L-aspartate <-> (S)-Dihydroorotate + H2O  (cytosol)
   Genes: HS01483 or BSU15500 or YLR420W or EG10806

540. _RXN_14196
   Carbamoyl phosphate + ADP <-> Carbamate + ATP  (cytosol)
   Genes: G-44130 or G-150

541. _RXN0_5222
   Carbamate + 2 H+ -> Ammonia + CO2  (cytosol)
   Genes: G-14985

542. _R341_RXN
   2 ATP + Hydrogenobyrinate + 2 L-Glutamine + 2 H2O <-> 2 ADP + Hydrogenobyrinate a,c diamide + 2 L-Glutamate + 2 H+ + 2 Phosphate  (cytosol)
   Genes: G-487

543. _R342_RXN
   Hydrogenobyrinate a,c diamide + Co2+ + ATP + H2O <-> 3 H+ + Cob(II)yrinate a,c diamide + ADP + Phosphate  (cytosol)
   Genes: G-491 or G-492 or G-504

544. _RXN_19344
   Cob(II)yrinate a,c diamide + a <-> cob(II)yrinate a,c-diamide-[corrinoid adenosyltranferase]  (cytosol)
   Genes: G-10061 or G-505

545. _R343_RXN
   2 cob(II)yrinate a,c-diamide-[corrinoid adenosyltranferase] + FADH2 <-> 2 cob(I)yrinate a,c-diamide-[corrinoid adenosyltranferase] + FAD + 2 H+  (cytosol)
   Genes: G-10072 or G-11349

546. _R344_RXN
   2 ATP + 2 cob(I)yrinate a,c-diamide-[corrinoid adenosyltranferase] <-> 2 Adenosyl cobyrinate a,c diamide + 2 a + 2 Inorganic triphosphate  (cytosol)
   Genes: G-10061 or G-505

547. _R345_RXN
   4 ATP + Adenosyl cobyrinate a,c diamide + 4 L-Glutamine + 4 H2O <-> 4 ADP + Adenosyl-cobyric acid + 4 L-Glutamate + 4 H+ + 4 Phosphate  (cytosol)
   Genes: G-506 or G-10064

548. _RXN_6261
   ATP + Adenosyl-cobyric acid + D-1-Aminopropan-2-ol O-phosphate <-> ADP + Adenosyl cobinamide phosphate + Phosphate + H+  (cytosol)
   Genes: G-10069 or G-501 or G-11344

549. _COBINAMIDEKIN_RXN
   5'-deoxy-5'-adenosylcobinamide + ATP <-> H+ + Adenosyl cobinamide phosphate + ADP  (cytosol)
   Genes: G-502 or G-10056

550. _COBINPGUANYLYLTRANS_RXN
   H+ + Adenosyl cobinamide phosphate + GTP <-> Adenosine-GDP-cobinamide + Diphosphate  (cytosol)
   Genes: G-502 or G-10056 or G-11343

551. _63110_RXN
   (2R)-(-)-2-hydroxypropylamine + Adenosyl-cobyric acid + ATP -> H+ + ADP + Phosphate + 5'-deoxy-5'-adenosylcobinamide  (cytosol)

552. _R346_RXN
   5'-deoxy-5'-adenosylcobinamide + H2O -> (2R)-(-)-2-hydroxypropylamine + Adenosyl-cobyric acid  (cytosol)
   Genes: G-11339 or G-11342

553. _RXN_15003
   L-Glutamate + LysW-C-Terminal-L-Glutamate + ATP -> LysW-L-glutamate + ADP + Phosphate + H+  (cytosol)
   Genes: G-17812

554. _RXN_15005
   LysW-L-glutamate + ATP -> LysW-L-glutamate-5-phosphate + ADP  (cytosol)
   Genes: G-17813

555. _RXN_15006
   LysW-L-glutamate-5-phosphate + NADPH + H+ -> LysW-L-glutamate 5-semialdehyde + NADP+ + Phosphate  (cytosol)
   Genes: G-17814

556. _GLUTAMINESYN_RXN
   Ammonia + L-Glutamate + ATP -> H+ + L-Glutamine + ADP + Phosphate  (cytosol)
   Genes: AT5G37600 or AT1G66200 or AT3G17820 or AT5G16570 or AT5G35630 or YPR035W or HS06066 or G-10006 or G-10248 or SYNPCC7942_2156 or SYNPCC7942_2296 or SYNPCC7942_0169 or G-14574 or EG10383

557. _GLUTAMIDOTRANS_RXN
   5-[(5-phospho-1-deoxyribulos-1-ylamino)methylideneamino]-1-(5-phosphoribosyl)imidazole-4-carboxamide + L-Glutamine -> H+ + L-Glutamate + D-erythro-1-(Imidazol-4-yl)glycerol 3-phosphate + 5-Amino-1-(5-Phospho-D-ribosyl)imidazole-4-carboxamide  (cytosol)
   Genes: EG10450 or EG10448 or AT4G26900 or G-219 or G-220

558. _IMIDPHOSDEHYD_RXN
   D-erythro-1-(Imidazol-4-yl)glycerol 3-phosphate -> 3-(Imidazol-4-yl)-2-oxopropyl phosphate + H2O  (cytosol)
   Genes: G-211 or AT3G22425 or EG10445

559. _PABASYN_RXN
   Chorismate + L-Glutamine <-> 4-amino-4-deoxychorismate + L-Glutamate  (cytosol)
   Genes: G-58846 or G-12101 or AT2G28880 or G-12529 or EG10682 or EG10683

560. _ADCLY_RXN
   4-amino-4-deoxychorismate -> H+ + 4-Aminobenzoate + Pyruvate  (cytosol)
   Genes: G-6741 or AT5G57850 or G-27137 or G-27138 or EG11493

561. _DXS_RXN
   H+ + Pyruvate + Glyceraldehyde 3-phosphate -> 1-deoxy-D-xylulose 5-phosphate + CO2  (cytosol)
   Genes: AT4G15560 or G-12458 or BSU24270 or G6237

562. _DXPREDISOM_RXN
   1-deoxy-D-xylulose 5-phosphate + NADPH + H+ <-> 2-C-methyl-D-erythritol 4-phosphate + NADP+  (cytosol)
   Genes: AT5G62790 or G-12152 or G-12459 or G-17894 or EG12715

563. _27760_RXN
   H+ + 2-C-methyl-D-erythritol 4-phosphate + CTP <-> 4-(cytidine 5'-diphospho)-2-C-methyl-D-erythritol + Diphosphate  (cytosol)
   Genes: AT2G02500 or G7423

564. _271148_RXN
   4-(cytidine 5'-diphospho)-2-C-methyl-D-erythritol + ATP <-> H+ + 2-phospho-4-(cytidine 5'-diphospho)-2-C-methyl-D-erythritol + ADP  (cytosol)
   Genes: G-9274 or EG11294

565. _RXN0_302
   2-phospho-4-(cytidine 5'-diphospho)-2-C-methyl-D-erythritol <-> 2-C-methyl-D-erythritol 2,4-cyclodiphosphate + CMP  (cytosol)
   Genes: AT1G63970 or EG11816

566. _RXN_15878
   2-C-methyl-D-erythritol 2,4-cyclodiphosphate + Flavodoxin (reduced) - obsolete -> 1-hydroxy-2-methyl-2-(E)-butenyl 4-diphosphate + Flavodoxin (oxidized) - obsolete + H2O + H+  (cytosol)
   Genes: EG10370

567. _ISPH2_RXN
   1-hydroxy-2-methyl-2-(E)-butenyl 4-diphosphate + 2 H+ + 2 Reduced ferredoxin -> Isopentenyl diphosphate + 2 Oxidized ferredoxin + H2O  (cytosol)
   Genes: AT4G34350 or EG11081

568. _IPPISOM_RXN
   Isopentenyl diphosphate <-> Dimethylallyl diphosphate  (cytosol)
   Genes: G-80645 or G-80641 or YPL117C or AT5G16440 or AT3G02780 or G-11191 or HS07522 or HS00895 or G7508

569. _GPPSYN_RXN
   Dimethylallyl diphosphate + Isopentenyl diphosphate -> Geranyl diphosphate + Diphosphate  (cytosol)
   Genes: YJL167W or G-9077 or AT5G47770 or G-9296 or G-9295 or AT2G34630 or GGPS1-C or HS07859 or HS08528 or G-11193 or G-15524 or G-15939 or G-15940 or G-17857 or G-43989 or G-44303 or EG10508

570. _25168_RXN
   Geranyl diphosphate + Isopentenyl diphosphate -> Diphosphate + (2Z,6E)-3,7,11-trimethyldodeca-2,6,10-trien-1-yl diphosphate  (cytosol)
   Genes: G185E-5248

571. _RXN_11023
   (2Z,6E)-3,7,11-trimethyldodeca-2,6,10-trien-1-yl diphosphate + 7 Isopentenyl diphosphate -> (2Z,6Z,10Z,14Z,18Z,22Z,26Z,30Z,34E)-3,7,11,15,19,23,27,31,35,39-decamethyltetraconta-2,6,10,14,18,22,26,30,34,38-decaen-1-yl trihydrogen diphosphate + 7 Diphosphate  (cytosol)
   Genes: G185E-6587

572. _RXN_11027
   (2Z,6Z,10Z,14Z,18Z,22Z,26Z,30Z,34E)-3,7,11,15,19,23,27,31,35,39-decamethyltetraconta-2,6,10,14,18,22,26,30,34,38-decaen-1-yl trihydrogen diphosphate + H2O -> (2Z,6Z,10Z,14Z,18Z,22Z,26Z,30Z,34E)-3,7,11,15,19,23,27,31,35,39-decamethyltetraconta-2,6,10,14,18,22,26,30,34,38-decaen-1-yl phosphate + Phosphate + H+  (cytosol)
   Genes: G185E-6342

573. _FPPSYN_RXN
   Geranyl diphosphate + Isopentenyl diphosphate -> Farnesyl diphosphate + Diphosphate  (cytosol)
   Genes: YJL167W or AT4G17190 or G-9077 or G-9269 or AT5G47770 or GGPS1-C or SGN-U313326 or HS07859 or HS08528 or G-11193 or G185E-7675 or G-44224 or G-44303 or EG10508

574. _RXN_8992
   5 Isopentenyl diphosphate + Farnesyl diphosphate -> All-trans-Octaprenyl diphosphate + 5 Diphosphate  (cytosol)
   Genes: EG10017

575. _4OHBENZOATE_OCTAPRENYLTRANSFER_RXN
   All-trans-Octaprenyl diphosphate + 4-Hydroxybenzoate -> 3-Octaprenyl-4-hydroxybenzoate + Diphosphate  (cytosol)
   Genes: EG11370

576. _3_OCTAPRENYL_4_OHBENZOATE_DECARBOX_RXN
   H+ + 3-Octaprenyl-4-hydroxybenzoate -> 2-Octaprenylphenol + CO2  (cytosol)
   Genes: G-44163 or EG11396

577. _2_OCTAPRENYLPHENOL_HYDROX_RXN
   2-Octaprenylphenol + O2 + NADPH + H+ -> 2-Octaprenyl-6-hydroxyphenol + H2O + NADP+  (cytosol)
   Genes: G-55024 or EG11333

578. _RXN_10623
   H+ + All-trans-Octaprenyl diphosphate + 1,4-dihydroxy-6-naphthoate -> 2-Demethylmenaquinol 8 + Diphosphate + CO2  (cytosol)

579. _RXN_8999
   8 Isopentenyl diphosphate + Farnesyl diphosphate -> 8 Diphosphate + Di trans poly cis Undecaprenyl diphosphate  (cytosol)
   Genes: G6092

580. _UNDECAPRENYL_DIPHOSPHATASE_RXN
   Di trans poly cis Undecaprenyl diphosphate + H2O -> H+ + (2Z,6Z,10Z,14Z,18Z,22Z,26Z,30Z,34E,38E)-3,7,11,15,19,23,27,31,35,39,43-undecamethyltetratetraconta-2,6,10,14,18,22,26,30,34,38,42-undecaen-1-yl phosphate + Phosphate  (cytosol)
   Genes: EG11665 or EG10705 or G6439

581. _FARNESYLTRANSTRANSFERASE_RXN
   Farnesyl diphosphate + Isopentenyl diphosphate -> Geranylgeranyl diphosphate + Diphosphate  (cytosol)
   Genes: AT4G36810 or AT2G23800 or AT3G14550 or AT2G18640 or AT1G49530 or G-9077 or GGPS1-C or YPL069C or G-11193 or HS07859 or G-11385 or G-11337 or G-12457 or G-17754 or G-27103 or G-27190 or G-44223 or G-44224 or G-44303

582. _RXN_16834
   Crotonoyl-CoA + 2 NADH + 2 Oxidized ferredoxin -> Butanoyl-CoA + 2 NAD+ + 2 Reduced ferredoxin  (cytosol)

583. _BUTANAL_DEHYDROGENASE_RXN
   Butanoyl-CoA + NADH + H+ <-> Butanal + CoA + NAD+  (cytosol)
   Genes: G-101 or G-12174

584. _ENZRXN_201_RXN
   H+ + Butanal + NADPH -> 1-Butanol + NADP+  (cytosol)
   Genes: G-12172 or AT1G54870 or AT3G04000 or AT2G24190 or AT2G37770

585. _RXN_161
   Butanal + NADH + H+ -> 1-Butanol + NAD+  (cytosol)
   Genes: G-91 or G-92 or G-101 or G-12174 or G3O-32155

586. _RXN0_884
   1-hydroxy-2-methyl-2-(E)-butenyl 4-diphosphate + 2 H+ + 2 Reduced ferredoxin -> Dimethylallyl diphosphate + 2 Oxidized ferredoxin + H2O  (cytosol)
   Genes: AT4G34350 or EG11081

587. _PYRUFLAVREDUCT_RXN
   Acetyl-CoA + CO2 + H+ + 2 Reduced ferredoxin -> CoA + 2 Oxidized ferredoxin + Pyruvate  (cytosol)
   Genes: G-9949 or G-227 or G-226 or G-225 or G-224 or G-9190 or G-9189 or G-9188 or G-9187 or G-9214 or G-9213 or G-9212 or G-9211 or G-9210 or G-9249 or G-9248 or G-9247 or G-9246 or G-10134 or G-11102 or G-11101 or G-11100 or G-11099 or GIO2-1744 or G-9244

588. _2131_RXN
   Pyruvate + (S)-Methylmalonyl-CoA -> Oxaloacetate + Propanoyl-CoA  (cytosol)
   Genes: G-14763 or G-14762 or G-14761

589. _2_METHYLCITRATE_SYNTHASE_RXN
   Propanoyl-CoA + H2O + Oxaloacetate <-> (2S,3S)-2-hydroxybutane-1,2,3-tricarboxylic acid + CoA + H+  (cytosol)
   Genes: G-479 or G-10391 or G6198

590. _RXN_8979
   (2S,3S)-2-hydroxybutane-1,2,3-tricarboxylic acid <-> H2O + (2E)-but-2-ene-1,2,3-tricarboxylic acid  (cytosol)
   Genes: G-10386

591. _RXN_8977
   (2E)-but-2-ene-1,2,3-tricarboxylic acid -> Cis-2-Methylaconitate  (cytosol)
   Genes: G-10387

592. _42199_RXN
   Cis-2-Methylaconitate + H2O <-> (2S,3R)-3-Hydroxybutane-1,2,3-tricarboxylate  (cytosol)
   Genes: G-10384 or G-10385 or EG12316

593. _METHYLISOCITRATE_LYASE_RXN
   (2S,3R)-3-Hydroxybutane-1,2,3-tricarboxylate <-> Succinate + Pyruvate  (cytosol)
   Genes: G-507 or G-10392 or G6196

594. _L_LACTATE_DEHYDROGENASE_RXN
   Pyruvate + NADH + H+ <-> L-Lactate + NAD+  (cytosol)
   Genes: G-214 or G-152 or G-6661 or G-9036 or G-9948 or G-9976

595. _PYRUVATE_CARBOXYLASE_RXN
   Pyruvate + Bicarbonate + ATP -> H+ + Oxaloacetate + ADP + Phosphate  (cytosol)
   Genes: G-7701 or G-11109 or G-11110 or G-10390 or G-11108 or G-11107 or HS10697

596. _RXN_7743
   Acetyl-CoA + Pyruvate + H2O -> H+ + (2R)-2-Hydroxy-2-methylbutanedioate + CoA  (cytosol)
   Genes: G-9230 or G-9235

597. _R_2_METHYLMALATE_DEHYDRATASE_RXN
   (2R)-2-Hydroxy-2-methylbutanedioate <-> Citraconate + H2O  (cytosol)
   Genes: G-9233 or G-9232 or G-10404 or G-10403

598. _RXN_7744
   Citraconate + H2O <-> D-erythro-3-Methylmalate  (cytosol)
   Genes: G-9233 or G-9232 or G-10404 or G-10403

599. _RXN_7745
   D-erythro-3-Methylmalate + NAD+ -> 2-Oxobutanoate + CO2 + NADH  (cytosol)
   Genes: G-9234 or G-10405

600. _ACETOLACTSYN_RXN
   H+ + 2 Pyruvate -> (S)-2-Acetolactate + CO2  (cytosol)
   Genes: G-6663 or G-9238 or G-9236 or G-11666 or G-34518 or G-34519 or EG10501 or G8221 or EG10502 or EG10494 or EG10499 or EG10500

601. _ACETOLACTREDUCTOISOM_RXN
   (S)-2-Acetolactate + NADPH + H+ -> (R)-2,3-Dihydroxy-3-methylbutanoate + NADP+  (cytosol)
   Genes: G-34522 or EG10495

602. _DIHYDROXYISOVALDEHYDRAT_RXN
   (R)-2,3-Dihydroxy-3-methylbutanoate -> 3-Methyl-2-oxobutanoate + H2O  (cytosol)
   Genes: G-9240 or G-34523 or EG10496

603. _RXN_7643
   3-Methyl-2-oxobutanoate + H+ -> 2 methylpropanal + CO2  (cytosol)
   Genes: G-10082 or YGR087C or YLR134W or YLR044C

604. _RXN_7657
   H+ + 2 methylpropanal + NADH <-> Isobutyl alcohol + NAD+  (cytosol)
   Genes: YDL168W or YOL086C or YMR303C or YMR083W or YGL256W or YBR145W

605. _2_ISOPROPYLMALATESYN_RXN
   3-Methyl-2-oxobutanoate + Acetyl-CoA + H2O <-> H+ + 3-Carboxy-3-hydroxy-4-methylpentanoate + CoA  (cytosol)
   Genes: EG11226

606. _3_ISOPROPYLMALISOM_RXN
   3-Carboxy-3-hydroxy-4-methylpentanoate <-> 2-Isopropylmaleate + H2O  (cytosol)
   Genes: G-9233 or G-9232 or G-10404 or G-10403 or G-14983

607. _RXN_8991
   2-Isopropylmaleate + H2O <-> 3-Carboxy-2-hydroxy-4-methylpentanoate  (cytosol)
   Genes: G-9233 or G-9232 or G-10404 or G-10403

608. _3_ISOPROPYLMALDEHYDROG_RXN
   3-Carboxy-2-hydroxy-4-methylpentanoate + NAD+ <-> 3-Carboxy-4-methyl-2-oxopentanoate + NADH + H+  (cytosol)
   Genes: YCL018W or AT5G14200 or G-9234 or G-10405 or G-16018 or G6986 or EG11577

609. _RXN_7800
   H+ + 3-Carboxy-4-methyl-2-oxopentanoate -> 4-Methyl-2-oxopentanoate + CO2  (cytosol)
   Genes: YCL018W or AT5G14200 or G-9234 or G-10405 or G-16018 or G6986 or EG11577

610. _ACETOLACTATE_DECARBOXYLASE_RXN
   H+ + (S)-2-Acetolactate -> R Acetoin + CO2  (cytosol)
   Genes: G-6681 or G-6682 or G-15409

611. _ALANINE_AMINOTRANSFERASE_RXN
   L-Glutamate + Pyruvate <-> 2-Oxoglutarate + L-Alanine  (cytosol)
   Genes: G-9184 or AT1G70580 or AT1G23310 or G-15380 or HS09332 or HS09610 or G7242 or G7184 or G0-9281

612. _GLUTAMATESYN_RXN
   2-Oxoglutarate + L-Glutamine + NADPH + H+ -> 2 L-Glutamate + NADP+  (cytosol)
   Genes: EG10403 or EG10404 or G-9964 or G-9965 or G-9961 or G-9960 or G-9959

613. _DIHYDROFOLATESYNTH_RXN
   L-Glutamate + 4-{[(2-amino-4-oxo-3,4,7,8-tetrahydropteridin-6-yl)methyl]amino}benzoate + ATP <-> H+ + 7,8-Dihydrofolate + Phosphate + ADP  (cytosol)
   Genes: AT5G41480 or HS06237 or EG10327

614. _CTPSYN_RXN
   ATP + UTP + L-Glutamine + H2O <-> 2 H+ + ADP + Phosphate + CTP + L-Glutamate  (cytosol)
   Genes: EG10810 or BSU37150 or HS00585 or HS10382

615. _CDPDIGLYSYN_RXN
   CTP + a 1,2-diacyl-sn-glycerol 3-phosphate + H+ <-> CDP-diacylglycerol(2-) + Diphosphate  (cytosol)
   Genes: AT1G62430 or AT5G04490 or HS08895 or HS02232 or G-44706 or EG10139

616. _PHOSPHAGLYPSYN_RXN
   CDP-diacylglycerol(2-) + Glycerol 3-phosphate <-> CMP + Phosphatidylglycerophosphate (Ecoli) + H+  (cytosol)
   Genes: AT2G39290 or AT3G55030 or HS01560 or G-44705 or EG10706

617. _PGPPHOSPHA_RXN
   Phosphatidylglycerophosphate (Ecoli) + H2O <-> 1,2-diacyl-sn-glycero-3-phospho-(1'-sn-glycerol) + Phosphate  (cytosol)
   Genes: G-44708 or EG10705 or EG11371 or EG10704

618. _RXN0_7012
   1,2-diacyl-sn-glycero-3-phospho-(1'-sn-glycerol) + L-1-PHOSPHATIDYL-ETHANOLAMINE <-> Cardiolipin + Ethanolamine  (cytosol)
   Genes: G6551

619. _BM_Phospholipids
   8e-06 Phosphatidylserine + 0.000107006 L-1-PHOSPHATIDYL-ETHANOLAMINE + 3.5e-06 16:1 + 1.1e-05 Cardiolipin + 3.46667e-05 1,2-diacyl-sn-glycero-3-phospho-(1'-sn-glycerol) -> Phospholipids  (cytosol)

620. _CARDIOLIPSYN_RXN
   2 1,2-diacyl-sn-glycero-3-phospho-(1'-sn-glycerol) -> Cardiolipin + Glycerol  (cytosol)
   Genes: G6406 or EG11608

621. _GLYCDEH_RXN
   Glycerol + NAD+ -> H+ + Dihydroxyacetone + NADH  (cytosol)
   Genes: G-3541 or EG11904

622. _GLYCERONE_KINASE_RXN
   Dihydroxyacetone + ATP -> H+ + Dihydroxyacetone phosphate + ADP  (cytosol)
   Genes: G-3542 or G-10009 or G-12188 or YML070W or G-14814 or YFL053W

623. _GLYC3PDEHYDROGBIOSYN_RXN
   Dihydroxyacetone phosphate + NADH + H+ <-> Glycerol 3-phosphate + NAD+  (cytosol)
   Genes: G-14980 or G-55147 or EG20091

624. _RXN_1381
   Acyl-CoA + Glycerol 3-phosphate <-> 1 Acyl sn glycerol 3 phosphate + CoA  (cytosol)
   Genes: YKR067W or G3O-4104 or AT5G60620 or HS04350 or EG10740

625. _RXN_1623
   Acyl-CoA + 1 Acyl sn glycerol 3 phosphate <-> a 1,2-diacyl-sn-glycerol 3-phosphate + CoA  (cytosol)
   Genes: LAT1 or G-9398 or HS00452 or HS09762 or HS09990 or HS08470 or HS08034 or YDL052C or EG11377